Model Exported from COBRA Toolbox (computer-aided-biotech/iMN22HE): Coenzyme M Biosynthesis
Organism: an organism or community that the file does not name
6 reactions.

reaction | equation | compartment | EC | gene rule | PMID
selanocystathionine beta-synthase | H+ + O-Phospho-L-serine + Sulfite => Phosphate + L-cysteate | cytosol | - | - | -
L-Cysteate:2-oxoglutarate aminotransferase | 2-Oxoglutarate + L-cysteate <=> L-Glutamate + 3-Sulfopyruvate | cytosol | 2.6.1.1 | - | -
sulfopyruvate decarboxylase | H+ + 3-Sulfopyruvate <=> CO2 + 2-sulfoacetaldehyde | cytosol | 4.1.1.79 | - | -
sulfomethyl thiazolidine synthase | L-Cysteine + 2-sulfoacetaldehyde => H2O + 2-(sulfomethyl)thiazolidine-4-carboxylic acid | cytosol | - | - | -
sulfoethylcysteine synthase | Nicotinamide adenine dinucleotide - reduced + H+ + 2-(sulfomethyl)thiazolidine-4-carboxylic acid => Nicotinamide adenine dinucleotide + sulfoethylcysteine | cytosol | - | - | -
coenzyme M synthase | H2O + sulfoethylcysteine => Pyruvate + Ammonium + coenzyme m | cytosol | - | - | -